ecModel (SysBioChalmers/EnzymeConstrained_humanModels): Beta oxidation of odd-chain fatty acids (mitochondrial)
Organism: Homo sapiens
59 reactions and 11 genes.

- (10Z)-heptadecenoyl-CoA + 7 CoA + 6 FAD + 7 H2O + 7 NAD+ → 7 acetyl-CoA + 6 FADH2 + 7 H+ + 7 NADH + propanoyl-CoA in the mitochondria. HMR 3396, no gene assigned.
- 9-heptadecenoyl-CoA + 7 CoA + 6 FAD + 7 H2O + 7 NAD+ → 7 acetyl-CoA + 6 FADH2 + 7 H+ + 7 NADH + propanoyl-CoA in the mitochondria. HMR 3397, no gene assigned.
- FAD + heneicosanoyl-CoA → pmet_HMR_3170 in the mitochondria. (arm), encoded by ACADVL or ACADM or ACAD9.
- 6.825e-06 prot_P49748 [extracellular] + pmet_HMR_3170 [mitochondria] → (2E)-heneicosenoyl-CoA [mitochondria] + FADH2 [mitochondria]. (No1), encoded by ACADVL.
- (2E)-heneicosenoyl-CoA [mitochondria] + H2O [mitochondria] + 4.9017e-08 prot_P30084 [extracellular] + 4.9017e-08 prot_P40939 [extracellular] + 4.9017e-08 prot_Q08426 [extracellular] → 3-hydroxyheneicosanoyl-CoA [mitochondria]. (No1), encoded by HADHA and EHHADH and ECHS1.
- 3-hydroxyheneicosanoyl-CoA [mitochondria] + NAD+ [mitochondria] + 1.5288e-07 prot_P40939 [extracellular] + 1.5288e-07 prot_Q16836 [extracellular] + 1.5288e-07 prot_Q99714 [extracellular] → 3-oxoheneicosanoyl-CoA [mitochondria] + H+ [mitochondria] + NADH [mitochondria]. (No1), encoded by HSD17B10 and HADHA and HADH.
- 3-oxoheneicosanoyl-CoA [mitochondria] + CoA [mitochondria] + 1.8769e-05 prot_P40939 [extracellular] + 1.8769e-05 prot_P42765 [extracellular] + 1.8769e-05 prot_P55084 [extracellular] → acetyl-CoA [mitochondria] + nonadecanoyl-CoA [mitochondria]. (No1), encoded by HADHA and HADHB and ACAA2.
- FAD + nonadecanoyl-CoA → pmet_HMR_3174 in the mitochondria. (arm), encoded by ACADVL or ACADM or ACAD9.
- 6.825e-06 prot_P49748 [extracellular] + pmet_HMR_3174 [mitochondria] → (2E)-nonadecenoyl-CoA [mitochondria] + FADH2 [mitochondria]. (No1), encoded by ACADVL.
- (2E)-nonadecenoyl-CoA [mitochondria] + H2O [mitochondria] + 4.9017e-08 prot_P30084 [extracellular] + 4.9017e-08 prot_P40939 [extracellular] + 4.9017e-08 prot_Q08426 [extracellular] → 3-hydroxynonadecanoyl-CoA [mitochondria]. (No1), encoded by HADHA and EHHADH and ECHS1.
- 3-hydroxynonadecanoyl-CoA [mitochondria] + NAD+ [mitochondria] + 1.5288e-07 prot_P40939 [extracellular] + 1.5288e-07 prot_Q16836 [extracellular] + 1.5288e-07 prot_Q99714 [extracellular] → 3-oxononadecanoyl-CoA [mitochondria] + H+ [mitochondria] + NADH [mitochondria]. (No1), encoded by HSD17B10 and HADHA and HADH.
- 3-oxononadecanoyl-CoA [mitochondria] + CoA [mitochondria] + 1.8769e-05 prot_P40939 [extracellular] + 1.8769e-05 prot_P42765 [extracellular] + 1.8769e-05 prot_P55084 [extracellular] → acetyl-CoA [mitochondria] + heptadecanoyl-CoA [mitochondria]. (No1), encoded by HADHA and HADHB and ACAA2.
- FAD + heptadecanoyl-CoA → pmet_HMR_3178 in the mitochondria. (arm), encoded by ACADVL or ACADM or ACAD9.
- 6.825e-06 prot_P49748 [extracellular] + pmet_HMR_3178 [mitochondria] → (2E)-heptadecenoyl-CoA [mitochondria] + FADH2 [mitochondria]. (No1), encoded by ACADVL.
- (2E)-heptadecenoyl-CoA [mitochondria] + H2O [mitochondria] + 4.9017e-08 prot_P30084 [extracellular] + 4.9017e-08 prot_P40939 [extracellular] + 4.9017e-08 prot_Q08426 [extracellular] → 3-hydroxyheptadecanoyl-CoA [mitochondria]. (No1), encoded by HADHA and EHHADH and ECHS1.
- 3-hydroxyheptadecanoyl-CoA [mitochondria] + NAD+ [mitochondria] + 1.5288e-07 prot_P40939 [extracellular] + 1.5288e-07 prot_Q16836 [extracellular] + 1.5288e-07 prot_Q99714 [extracellular] → 3-oxoheptadecanoyl-CoA [mitochondria] + H+ [mitochondria] + NADH [mitochondria]. (No1), encoded by HSD17B10 and HADHA and HADH.
- 3-oxoheptadecanoyl-CoA [mitochondria] + CoA [mitochondria] + 1.8769e-05 prot_P40939 [extracellular] + 1.8769e-05 prot_P42765 [extracellular] + 1.8769e-05 prot_P55084 [extracellular] → acetyl-CoA [mitochondria] + pentadecanoyl-CoA [mitochondria]. (No1), encoded by HADHA and HADHB and ACAA2.
- FAD + pentadecanoyl-CoA → pmet_HMR_3182 in the mitochondria. (arm), encoded by ACADVL or ACADM or ACAD9.
- 6.825e-06 prot_P49748 [extracellular] + pmet_HMR_3182 [mitochondria] → (2E)-pentadecenoyl-CoA [mitochondria] + FADH2 [mitochondria]. (No1), encoded by ACADVL.
- (2E)-pentadecenoyl-CoA [mitochondria] + H2O [mitochondria] + 4.9017e-08 prot_P30084 [extracellular] + 4.9017e-08 prot_P40939 [extracellular] + 4.9017e-08 prot_Q08426 [extracellular] → 3-hydroxypentadecanoyl-CoA [mitochondria]. (No1), encoded by HADHA and EHHADH and ECHS1.
- 3-hydroxypentadecanoyl-CoA [mitochondria] + NAD+ [mitochondria] + 1.5288e-07 prot_P40939 [extracellular] + 1.5288e-07 prot_Q16836 [extracellular] + 1.5288e-07 prot_Q99714 [extracellular] → 3-oxopentadecanoyl-CoA [mitochondria] + H+ [mitochondria] + NADH [mitochondria]. (No1), encoded by HSD17B10 and HADHA and HADH.
- 3-oxopentadecanoyl-CoA [mitochondria] + CoA [mitochondria] + 1.8769e-05 prot_P40939 [extracellular] + 1.8769e-05 prot_P42765 [extracellular] + 1.8769e-05 prot_P55084 [extracellular] → acetyl-CoA [mitochondria] + tridecanoyl-CoA [mitochondria]. (No1), encoded by HADHA and HADHB and ACAA2.
- FAD + tridecanoyl-CoA → pmet_HMR_3186 in the mitochondria. (arm), encoded by ACADVL or ACADM or ACAD9.
- 6.825e-06 prot_P49748 [extracellular] + pmet_HMR_3186 [mitochondria] → (2E)-tridecenoyl-CoA [mitochondria] + FADH2 [mitochondria]. (No1), encoded by ACADVL.
- (2E)-tridecenoyl-CoA [mitochondria] + H2O [mitochondria] + 4.9017e-08 prot_P30084 [extracellular] + 4.9017e-08 prot_P40939 [extracellular] + 4.9017e-08 prot_Q08426 [extracellular] → 3-hydroxytridecanoyl-CoA [mitochondria]. (No1), encoded by HADHA and EHHADH and ECHS1.
- 3-hydroxytridecanoyl-CoA [mitochondria] + NAD+ [mitochondria] + 1.5288e-07 prot_P40939 [extracellular] + 1.5288e-07 prot_Q16836 [extracellular] + 1.5288e-07 prot_Q99714 [extracellular] → 3-oxotridecanoyl-CoA [mitochondria] + H+ [mitochondria] + NADH [mitochondria]. (No1), encoded by HSD17B10 and HADHA and HADH.
- 3-oxotridecanoyl-CoA [mitochondria] + CoA [mitochondria] + 1.8769e-05 prot_P40939 [extracellular] + 1.8769e-05 prot_P42765 [extracellular] + 1.8769e-05 prot_P55084 [extracellular] → acetyl-CoA [mitochondria] + undecanoyl-CoA [mitochondria]. (No1), encoded by HADHA and HADHB and ACAA2.
- FAD + undecanoyl-CoA → pmet_HMR_3190 in the mitochondria. (arm), encoded by ACADM or ACAD9.
- 1.4468e-05 prot_P11310 [extracellular] + pmet_HMR_3190 [mitochondria] → (2E)-undecenoyl-CoA [mitochondria] + FADH2 [mitochondria]. (No1), encoded by ACADM.
- (2E)-undecenoyl-CoA [mitochondria] + H2O [mitochondria] + 4.9017e-08 prot_P30084 [extracellular] + 4.9017e-08 prot_P40939 [extracellular] + 4.9017e-08 prot_Q08426 [extracellular] → 3-hydroxyundecanoyl-CoA [mitochondria]. (No1), encoded by HADHA and EHHADH and ECHS1.
- 3-hydroxyundecanoyl-CoA [mitochondria] + NAD+ [mitochondria] + 1.5288e-07 prot_P40939 [extracellular] + 1.5288e-07 prot_Q16836 [extracellular] + 1.5288e-07 prot_Q99714 [extracellular] → 3-oxoundecanoyl-CoA [mitochondria] + H+ [mitochondria] + NADH [mitochondria]. (No1), encoded by HSD17B10 and HADHA and HADH.
- 3-oxoundecanoyl-CoA [mitochondria] + CoA [mitochondria] + 1.8769e-05 prot_P40939 [extracellular] + 1.8769e-05 prot_P42765 [extracellular] + 1.8769e-05 prot_P55084 [extracellular] → acetyl-CoA [mitochondria] + nonanoyl-CoA [mitochondria]. (No1), encoded by HADHA and HADHB and ACAA2.
- FAD + nonanoyl-CoA → pmet_HMR_3194 in the mitochondria. (arm), encoded by ACADM or ACAD9.
- 1.4468e-05 prot_P11310 [extracellular] + pmet_HMR_3194 [mitochondria] → (2E)-nonenoyl-CoA [mitochondria] + FADH2 [mitochondria]. (No1), encoded by ACADM.
- (2E)-nonenoyl-CoA [mitochondria] + H2O [mitochondria] + 4.9017e-08 prot_P30084 [extracellular] + 4.9017e-08 prot_P40939 [extracellular] + 4.9017e-08 prot_Q08426 [extracellular] → 3-hydroxynonanoyl-CoA [mitochondria]. (No1), encoded by HADHA and EHHADH and ECHS1.
- 3-hydroxynonanoyl-CoA [mitochondria] + NAD+ [mitochondria] + 1.5288e-07 prot_P40939 [extracellular] + 1.5288e-07 prot_Q16836 [extracellular] + 1.5288e-07 prot_Q99714 [extracellular] → 3-oxononanoyl-CoA [mitochondria] + H+ [mitochondria] + NADH [mitochondria]. (No1), encoded by HSD17B10 and HADHA and HADH.
- 3-oxononanoyl-CoA [mitochondria] + CoA [mitochondria] + 1.8769e-05 prot_P40939 [extracellular] + 1.8769e-05 prot_P42765 [extracellular] + 1.8769e-05 prot_P55084 [extracellular] → acetyl-CoA [mitochondria] + heptanoyl-CoA [mitochondria]. (No1), encoded by HADHA and HADHB and ACAA2.
- FAD + heptanoyl-CoA → pmet_HMR_3198 in the mitochondria. (arm), encoded by ACADM or ACAD9.
- 1.4468e-05 prot_P11310 [extracellular] + pmet_HMR_3198 [mitochondria] → (2E)-heptenoyl-CoA [mitochondria] + FADH2 [mitochondria]. (No1), encoded by ACADM.
- (2E)-heptenoyl-CoA [mitochondria] + H2O [mitochondria] + 4.9017e-08 prot_P30084 [extracellular] + 4.9017e-08 prot_P40939 [extracellular] + 4.9017e-08 prot_Q08426 [extracellular] → 3-hydroxyheptanoyl-CoA [mitochondria]. (No1), encoded by HADHA and EHHADH and ECHS1.
- 3-hydroxyheptanoyl-CoA [mitochondria] + NAD+ [mitochondria] + 1.5288e-07 prot_P40939 [extracellular] + 1.5288e-07 prot_Q16836 [extracellular] + 1.5288e-07 prot_Q99714 [extracellular] → 3-oxoheptanoyl-CoA [mitochondria] + H+ [mitochondria] + NADH [mitochondria]. (No1), encoded by HSD17B10 and HADHA and HADH.
- 3-oxoheptanoyl-CoA [mitochondria] + CoA [mitochondria] + 1.8769e-05 prot_P40939 [extracellular] + 1.8769e-05 prot_P42765 [extracellular] + 1.8769e-05 prot_P55084 [extracellular] → acetyl-CoA [mitochondria] + pentanoyl-CoA [mitochondria]. (No1), encoded by HADHA and HADHB and ACAA2.
- FAD [mitochondria] + pentanoyl-CoA [mitochondria] + 1.1338e-05 prot_P45954 [extracellular] → (2E)-pentenoyl-CoA [mitochondria] + FADH2 [mitochondria]. (No1), encoded by ACADSB.
- (2E)-pentenoyl-CoA [mitochondria] + H2O [mitochondria] + 4.9017e-08 prot_P30084 [extracellular] + 4.9017e-08 prot_P40939 [extracellular] + 4.9017e-08 prot_Q08426 [extracellular] → 3-hydroxypentanoyl-CoA [mitochondria]. (No1), encoded by HADHA and EHHADH and ECHS1.
- 3-hydroxypentanoyl-CoA [mitochondria] + NAD+ [mitochondria] + 1.5288e-07 prot_P40939 [extracellular] + 1.5288e-07 prot_Q16836 [extracellular] + 1.5288e-07 prot_Q99714 [extracellular] → 3-oxopentanoyl-CoA [mitochondria] + H+ [mitochondria] + NADH [mitochondria]. (No1), encoded by HSD17B10 and HADHA and HADH.
- 3-oxopentanoyl-CoA [mitochondria] + CoA [mitochondria] + 1.8769e-05 prot_P40939 [extracellular] + 1.8769e-05 prot_P42765 [extracellular] + 1.8769e-05 prot_P55084 [extracellular] → acetyl-CoA [mitochondria] + propanoyl-CoA [mitochondria]. (No1), encoded by HADHA and HADHB and ACAA2.
- 2.8637e-08 prot_Q9H845 [extracellular] + pmet_HMR_3198 [mitochondria] → (2E)-heptenoyl-CoA [mitochondria] + FADH2 [mitochondria]. (No2), encoded by ACAD9.
- 2.8637e-08 prot_Q9H845 [extracellular] + pmet_HMR_3194 [mitochondria] → (2E)-nonenoyl-CoA [mitochondria] + FADH2 [mitochondria]. (No2), encoded by ACAD9.
- 2.8637e-08 prot_Q9H845 [extracellular] + pmet_HMR_3190 [mitochondria] → (2E)-undecenoyl-CoA [mitochondria] + FADH2 [mitochondria]. (No2), encoded by ACAD9.
- 1.4468e-05 prot_P11310 [extracellular] + pmet_HMR_3186 [mitochondria] → (2E)-tridecenoyl-CoA [mitochondria] + FADH2 [mitochondria]. (No2), encoded by ACADM.
- 2.8637e-08 prot_Q9H845 [extracellular] + pmet_HMR_3186 [mitochondria] → (2E)-tridecenoyl-CoA [mitochondria] + FADH2 [mitochondria]. (No3), encoded by ACAD9.
- 1.4468e-05 prot_P11310 [extracellular] + pmet_HMR_3182 [mitochondria] → (2E)-pentadecenoyl-CoA [mitochondria] + FADH2 [mitochondria]. (No2), encoded by ACADM.
- 2.8637e-08 prot_Q9H845 [extracellular] + pmet_HMR_3182 [mitochondria] → (2E)-pentadecenoyl-CoA [mitochondria] + FADH2 [mitochondria]. (No3), encoded by ACAD9.
- 1.4468e-05 prot_P11310 [extracellular] + pmet_HMR_3178 [mitochondria] → (2E)-heptadecenoyl-CoA [mitochondria] + FADH2 [mitochondria]. (No2), encoded by ACADM.
- 2.8637e-08 prot_Q9H845 [extracellular] + pmet_HMR_3178 [mitochondria] → (2E)-heptadecenoyl-CoA [mitochondria] + FADH2 [mitochondria]. (No3), encoded by ACAD9.
- 1.4468e-05 prot_P11310 [extracellular] + pmet_HMR_3174 [mitochondria] → (2E)-nonadecenoyl-CoA [mitochondria] + FADH2 [mitochondria]. (No2), encoded by ACADM.
- 2.8637e-08 prot_Q9H845 [extracellular] + pmet_HMR_3174 [mitochondria] → (2E)-nonadecenoyl-CoA [mitochondria] + FADH2 [mitochondria]. (No3), encoded by ACAD9.
- 1.4468e-05 prot_P11310 [extracellular] + pmet_HMR_3170 [mitochondria] → (2E)-heneicosenoyl-CoA [mitochondria] + FADH2 [mitochondria]. (No2), encoded by ACADM.
- 2.8637e-08 prot_Q9H845 [extracellular] + pmet_HMR_3170 [mitochondria] → (2E)-heneicosenoyl-CoA [mitochondria] + FADH2 [mitochondria]. (No3), encoded by ACAD9.

Genes: ACADVL, ACADM, ACAD9, HADHA, EHHADH, ECHS1, HSD17B10, HADH, HADHB, ACAA2, ACADSB